One subsystem of iIT341 (SBRG/bigg_models), a genome-scale metabolic model of Helicobacter pylori 26695: 6 reactions and 3 genes.

1. Arginine decarboxylase, EC 4.1.1.19
   L-Arginine + H+ => CO2 + Agmatine  (cytosol)
   Genes: HP0422

2. Agmatinase, EC 3.5.3.11
   Agmatine + H2O => Putrescine + Urea  (cytosol)

3. Spermidine synthase, EC 2.5.1.16
   S-Adenosylmethioninamine + Putrescine => H+ + Spermidine + 5-Methylthioadenosine  (cytosol)
   Genes: HP0832

4. Spermine synthase, EC 2.5.1.16, 2.5.1.22
   Spermidine + S-Adenosylmethioninamine => H+ + Spermine + 5-Methylthioadenosine  (cytosol)
   Genes: HP0832

5. Methionine adenosyltransferase, EC 2.5.1.6
   L-Methionine + H2O + ATP => Phosphate + S-Adenosyl-L-methionine + Diphosphate  (cytosol)
   Genes: HP0197

6. ADMDCr
   S-Adenosyl-L-methionine + H+ <=> S-Adenosylmethioninamine + CO2  (cytosol)

Genes: HP0422, HP0197, HP0832

Subsystem: Spermidine Biosynthesis